One subsystem of filtered-Reactions.tbl (DriesClose/Validation-PaRMMoSaHN), a genome-scale metabolic model of an organism or community that the file does not name: 7 reactions and 4 genes.

- Glucose-1-phosphate <=> D-glucose-6-phosphate in the cytosol. alpha-D-Glucose 1-phosphate 1,6-phosphomutase (EC 5.4.2.2, 2.7.5.1), encoded by NOEMGP_10765.
- Ribose 1-phosphate <=> ribose-5-phosphate in the cytosol. D-Ribose 1,5-phosphomutase (EC 5.4.2.7, 2.7.5.6), encoded by NOEMGP_05600 or NOEMGP_10765.
- alpha-D-Hexose 1-phosphate <=> alpha-D-Hexose 6-phosphate in the cytosol. alpha-D-Hexose 1-phosphate 1,6-phosphomutase (EC 5.4.2.2, 2.7.5.1), encoded by NOEMGP_10765.
- branching glycogen => Glycogen in the cytosol. 1,4-alpha-glucan branching enzyme (glycogen -> bglycogen) (EC 2.4.1.18), encoded by NOEMGP_13535 or NOEMGP_15540.
- Amylose <=> Glycogen in the cytosol. 1,4-alpha-glucan branching enzyme (EC 2.4.1.18), encoded by NOEMGP_13535 or NOEMGP_15540.
- Glucose-1-phosphate <=> beta-D-Glucose 6-phosphate in the cytosol. alpha-D-glucose 1,6-phosphomutase (EC 5.4.2.2, 2.7.5.1), encoded by NOEMGP_10765.
- Ribose 1-phosphate <=> alpha-D-Ribose 5-phosphate in the cytosol. D-Ribose 1,5-phosphomutase (EC 5.4.2.7, 2.7.5.6), encoded by NOEMGP_05600 or NOEMGP_10765.

Subsystem: glycogen biosynthesis III (from alpha-maltose 1-phosphate)